Glycolysis / Gluconeogenesis in Filifactor alocis (strain ATCC 35896 / D40 B5)
Subsystem of Path2Models BMID000000140685, a genome-scale metabolic model of Filifactor alocis (strain ATCC 35896 / D40 B5). It holds 28 reactions and 32 genes.
The model assigns no subsystems; reactions are grouped by the KEGG pathway of their KEGG reaction, so a group may be only a fragment of its pathway. Arrows are two-way because the pipeline did not curate directions.

reaction | equation | compartment | EC | gene rule | PMID
MNXR2184_i: D-fructose-1,6-bisphosphate D-glyceraldehyde-3-phosphate-lyase (glycerone-phosphate-forming) | D-fructofuranose 1,6-bisphosphate(4-) <=> D-glyceraldehyde 3-phosphate + glycerone phosphate | intracellular | 4.1.2.13 | HMPREF0389_RS02970 or MetaCyc_GHHW_589_MONOMER | -
MNXR2549_i: D-glyceraldehyde-3-phosphate:NAD+ oxidoreductase (phosphorylating) | H(+) + NADH(2-) + 3-phosphonato-D-glyceroyl phosphate(4-) <=> D-glyceraldehyde 3-phosphate + NAD(+) + phosphate | intracellular | 1.2.1.12, 1.2.1.13, 1.2.1.59 | gap or MetaCyc_GHHW_1018_MONOMER | -
MNXR5115_i: D-glyceraldehyde-3-phosphate aldose-ketose-isomerase | glycerone phosphate <=> D-glyceraldehyde 3-phosphate | intracellular | 5.3.1.1 | tpiA or MetaCyc_GHHW_1016_MONOMER | -
MNXR2550_i: D-glyceraldehyde-3-phosphate:NADP+ oxidoreductase (phosphorylating) | H(+) + 3-phosphonato-D-glyceroyl phosphate(4-) + NADPH <=> NADP(+) + D-glyceraldehyde 3-phosphate + phosphate | intracellular | 1.2.1.13, 1.2.1.59 | gap | -
MNXR60456_i: enzyme N6-(dihydrolipoyl)lysine:NAD+ oxidoreductase | H(+) + NADH(2-) + Enzyme N6-(lipoyl)lysine <=> dihydrolipoylprotein + NAD(+) | intracellular | 1.8.1.4 | HMPREF0389_RS05310 | -
MNXR15075_i: acetyl-CoA:enzyme N6-(dihydrolipoyl)lysine S-acetyltransferase | dihydrolipoylprotein + acetyl-CoA(4-) <=> CoA + [Dihydrolipoyllysine-residue acetyltransferase] S-acetyldihydrolipoyllysine | intracellular | 2.3.1.12 | HMPREF0389_RS05310 | -
MNXR59470_i: R03270 | H(+) + [Dihydrolipoyllysine-residue acetyltransferase] S-acetyldihydrolipoyllysine + Thiamine diphosphate <=> 2-Hydroxyethyl-ThPP + Enzyme N6-(lipoyl)lysine | intracellular | 1.2.4.1 | HMPREF0389_RS05310 | -
MNXR59103_i: pyruvate:thiamin diphosphate acetaldehydetransferase (decarboxylating) | H(+) + H(+) + pyruvate + Thiamine diphosphate <=> CO(2) + 2-Hydroxyethyl-ThPP | intracellular | 1.2.4.1, 2.2.1.6, 4.1.1.1 | HMPREF0389_RS05310 | -
MNXR4383_i: ATP:oxaloacetate carboxy-lyase (transphosphorylating;phosphoenolpyruvate-forming) | CO(2) + ADP + phosphoenolpyruvate <=> ATP + oxaloacetate | intracellular | 4.1.1.49 | HMPREF0389_RS04630 or MetaCyc_GHHW_912_MONOMER | -
MNXR55831_i: GTP:oxaloacetate carboxy-lyase (adding GTP;phosphoenolpyruvate-forming) | H(+) + oxaloacetate + GTP <=> CO(2) + GDP(2-) + phosphoenolpyruvate | intracellular | 4.1.1.32 | HMPREF0389_RS04630 | -
MNXR56605_i: pyruvate:ferredoxin 2-oxidoreductase (CoA-acetylating) | H(+) + CO(2) + reduced ferredoxin + acetyl-CoA(4-) <=> CoA + oxidized ferredoxin + pyruvate | intracellular | 1.2.7.-, 1.2.7.1 | HMPREF0389_RS05310 or nifJ | -
MNXR4545_i: ATP:pyruvate 2-O-phosphotransferase | pyruvate + ATP <=> H(+) + ADP + phosphoenolpyruvate | intracellular | 2.7.1.40 | pyk or HMPREF0389_RS03165 or HMPREF0389_RS03145 or MetaCyc_GHHW_243_MONOMER | -
MNXR1898_i: 2-phospho-D-glycerate hydro-lyase (phosphoenolpyruvate-forming) | H2O + phosphoenolpyruvate <=> 2-phospho-D-glycerate | intracellular | 4.2.1.11 | eno or MetaCyc_GHHW_1015_MONOMER | -
MNXR4195_i: 2-Phospho-D-glycerate 2,3-phosphomutase | 3-phospho-D-glycerate <=> 2-phospho-D-glycerate | intracellular | 5.4.2.1, 5.4.2.4 | HMPREF0389_RS06550 or gpmA or MetaCyc_GHHW_737_MONOMER or MetaCyc_GHHW_1297_MONOMER | -
MNXR57656_i: ITP:oxaloacetate carboxy-lyase (adding ITP; phosphoenolpyruvate-forming) | H(+) + CO(2) + phosphoenolpyruvate + IDP <=> ITP(3-) + oxaloacetate | intracellular | 4.1.1.32, 4.1.1.49 | HMPREF0389_RS04630 | -
MNXR3215_i: (S)-Lactate:NAD+ oxidoreductase | H(+) + NADH(2-) + pyruvate <=> (S)-lactate + NAD(+) | intracellular | 1.1.1.27 | MetaCyc_GHHW_1396_MONOMER | -
MNXR648_i: ethanol:NAD+ oxidoreductase | H(+) + NADH(2-) + acetaldehyde <=> ethanol + NAD(+) | intracellular | 1.1.1.1, 1.1.1.6, 1.1.1.71, 1.1.1.78 | - | -
MNXR657_i: Acetaldehyde:NAD+ oxidoreductase | H2O + acetaldehyde + NAD(+) <=> 2 H(+) + NADH(2-) + acetate | intracellular | 1.17.1.4, 1.2.1.18, 1.2.1.19, 1.2.1.21, 1.2.1.22, 1.2.1.24, 1.2.1.28, 1.2.1.3, 1.2.1.31, 1.2.1.32, 1.2.1.36, 1.2.1.39, 1.2.1.41, 1.2.1.46, 1.2.1.47, 1.2.1.48, 1.2.1.5, 1.2.1.69, 1.2.1.8, 1.5.1.12 | MetaCyc_GHHW_1470_MONOMER | -
MNXR453_i: Acetate:CoA ligase (AMP-forming) | diphosphate(3-) + AMP + acetyl-CoA(4-) <=> CoA + acetate + ATP | intracellular | 6.2.1.1 | MetaCyc_GHHW_405_MONOMER | -
MNXR39694_i: ATP:D-fructose-6-phosphate 1-phosphotransferase | H(+) + D-fructofuranose 1,6-bisphosphate(4-) + ADP <=> ATP + beta-D-fructofuranose 6-phosphate(2-) | intracellular | 2.7.1.11 | pfkA or glpX or MetaCyc_GHHW_244_MONOMER | -
MNXR39683_i: D-Fructose-1,6-bisphosphate 1-phosphohydrolase | H2O + D-fructofuranose 1,6-bisphosphate(4-) <=> beta-D-fructofuranose 6-phosphate(2-) + phosphate | intracellular | 3.1.3.11 | glpX or pfkA or MetaCyc_GHHW_736_MONOMER or MetaCyc_GHHW_782_MONOMER | -
MNXR39702_i: ADP:D-fructose-6-phosphate 1-phosphotransferase | H(+) + AMP + D-fructofuranose 1,6-bisphosphate(4-) <=> ADP + beta-D-fructofuranose 6-phosphate(2-) | intracellular | 2.7.1.146 | pfkA or glpX | -
MNXR31472_i: D-glucose-6-phosphate aldose-ketose-isomerase | beta-D-fructofuranose 6-phosphate(2-) <=> beta-D-glucose 6-phosphate(2-) | intracellular | 5.3.1.9 | - | -
MNXR5673_i: ATP:beta-D-glucose 6-phosphotransferase | H(+) + beta-D-glucose 6-phosphate(2-) + ADP <=> beta-D-glucose + ATP | intracellular | 2.7.1.1, 2.7.1.2 | - | -
MNXR6549_i: D-glucose 1-epimerase | beta-D-glucose <=> alpha-D-glucose | intracellular | 5.1.3.3 | - | -
MNXR6501_i: alpha-D-Glucose 6-phosphate ketol-isomerase | alpha-D-glucose 6-phosphate(2-) <=> beta-D-glucose 6-phosphate(2-) | intracellular | 5.1.3.15, 5.3.1.9 | - | -
MNXR4189_i: ATP:3-phospho-D-glycerate 1-phosphotransferase | 3-phosphonato-D-glyceroyl phosphate(4-) + ADP <=> 3-phospho-D-glycerate + ATP | intracellular | 2.7.2.3 | HMPREF0389_RS05150 or MetaCyc_GHHW_1017_MONOMER | -
MNXR34277_i: alpha-D-Glucose 1-phosphate 1,6-phosphomutase | alpha-D-glucose 6-phosphate(2-) <=> alpha-D-glucose 1-phosphate(2-) | intracellular | 5.4.2.10, 5.4.2.2, 5.4.2.5, 5.4.2.6, 5.4.2.8 | MetaCyc_GHHW_1340_MONOMER or MetaCyc_GHHW_1571_MONOMER | -

Genes: HMPREF0389_RS02970, MetaCyc_GHHW_589_MONOMER, pyk, HMPREF0389_RS03165, HMPREF0389_RS03145, MetaCyc_GHHW_243_MONOMER, eno, MetaCyc_GHHW_1015_MONOMER, HMPREF0389_RS06550, gpmA, MetaCyc_GHHW_737_MONOMER, MetaCyc_GHHW_1297_MONOMER, gap, MetaCyc_GHHW_1018_MONOMER, tpiA, MetaCyc_GHHW_1016_MONOMER, pfkA, glpX, MetaCyc_GHHW_244_MONOMER, MetaCyc_GHHW_736_MONOMER, MetaCyc_GHHW_782_MONOMER, HMPREF0389_RS05310, HMPREF0389_RS05150, MetaCyc_GHHW_1017_MONOMER, HMPREF0389_RS04630, MetaCyc_GHHW_912_MONOMER, nifJ, MetaCyc_GHHW_1396_MONOMER, MetaCyc_GHHW_1470_MONOMER, MetaCyc_GHHW_405_MONOMER, MetaCyc_GHHW_1340_MONOMER, MetaCyc_GHHW_1571_MONOMER